Glucosinolate biosynthesis in Bacillus megaterium (strain ATCC 12872 / QMB1551)
Subsystem of Path2Models BMID000000140553, a genome-scale metabolic model of Bacillus megaterium (strain ATCC 12872 / QMB1551). It holds 4 reactions and 5 genes.
The model assigns no subsystems; reactions are grouped by the KEGG pathway of their KEGG reaction, so a group may be only a fragment of its pathway. Arrows are two-way because the pipeline did not curate directions.

- 4-methylthio-2-oxobutanoate + an L-amino acid <=> a 2-oxocarboxylate + L-methionine zwitterion in the intracellular. L-methionine:2-oxo-acid aminotransferase (EC 2.6.1.-, 2.6.1.88), encoded by MetaCyc_GHSY_4948_MONOMER.
- 3-methyl-2-oxobutanoate + L-glutamate <=> L-valine zwitterion + 2-oxoglutarate in the intracellular. L-Valine:2-oxoglutarate aminotransferase (EC 2.6.1.42, 2.6.1.6), encoded by BMQ_2513 or BMQ_2390 or BMQ_4442 or MetaCyc_GHSY_2513_MONOMER.
- 2-oxoglutarate + L-isoleucine zwitterion <=> (S)-3-methyl-2-oxovalerate + L-glutamate in the intracellular. L-Isoleucine:2-oxoglutarate aminotransferase (EC 2.6.1.42, 2.6.1.67), encoded by BMQ_2513 or BMQ_4442 or MetaCyc_GHSY_2513_MONOMER.
- 4-methyl-2-oxopentanoate + L-glutamate <=> L-leucine zwitterion + 2-oxoglutarate in the intracellular. L-Leucine:2-oxoglutarate aminotransferase (EC 2.6.1.42, 2.6.1.6, 2.6.1.67), encoded by BMQ_2513 or BMQ_4442 or MetaCyc_GHSY_2513_MONOMER.